C3M10 (sirno/niche_expansion_data): Glycine, serine, alanine, and threonine metabolism
Organism: an organism or community that the file does not name
4 reactions and 4 genes.
The model file names no subsystems; reactions are grouped by the subsystem or pathway that their identifiers have in BiGG, VMH, KEGG or MetaCyc, so a group may be only a fragment of its pathway.

1. Glycine C acetyltransferase  irreversible, EC 2.3.1.37
   L-2-Amino-3-oxobutanoate + CoA => Acetyl-CoA + Glycine  (cytosol)
   Genes: SEED_fig_6666666_304727_peg_2391

2. HSDx, EC 1.1.1.3
   L-Homoserine + NAD+ <=> L-Aspartate 4-semialdehyde + H+ + NADH  (cytosol)
   Genes: SEED_fig_6666666_304727_peg_3798

3. L-allo-Threonine Aldolase, EC 4.1.2.5
   L-Allo-threonine => Acetaldehyde + Glycine  (cytosol)
   Genes: SEED_fig_6666666_304727_peg_224 or SEED_fig_6666666_304727_peg_796

4. Threonine aldolase, EC 4.1.2.5
   L-Threonine => Acetaldehyde + Glycine  (cytosol)
   Genes: SEED_fig_6666666_304727_peg_224 or SEED_fig_6666666_304727_peg_796